One subsystem of CC (cumbof/muODE), a genome-scale metabolic model of an organism or community that the file does not name: 4 reactions and 1 gene.

- Phosphate + 2-alpha-D-Glucosyl-D-glucose → D-Glucose + beta-D-Glucose 1-phosphate in the cytosol. 2-alpha-D-glucosyl-D-glucose:phosphate beta-D-glucosyltransferase (EC 2.4.1.230), encoded by CP102277_1_538.
- beta-D-Glucose 1-phosphate ⇌ beta-D-Glucose 6-phosphate in the cytosol. beta-D-Glucose 1-phosphate 1,6-phosphomutase (EC 5.4.2.6), no gene assigned.
- Phosphate + 2-alpha-D-Glucosyl-D-glucose → beta-D-Glucose + beta-D-Glucose 1-phosphate in the cytosol. 2-alpha-D-glucosyl-D-glucose:phosphate beta-D-glucosyltransferase (EC 2.4.1.230), encoded by CP102277_1_538.
- Phosphate + 2-alpha-D-Glucosyl-D-glucose → beta-D-Glucose 1-phosphate + ALPHA-D-GLUCOSE in the cytosol. 2-alpha-D-glucosyl-D-glucose:phosphate beta-D-glucosyltransferase (EC 2.4.1.230), encoded by CP102277_1_538.

Subsystem: kojibiose degradation